Transport [erm, mm] in Saccharomyces cerevisiae S288C
Subsystem of The Consensus Genome-Scale Metabolic Model of Yeast (hongzhonglu/digital_cell_course), a genome-scale metabolic model of Saccharomyces cerevisiae S288C. It holds 30 reactions.

reaction | equation | compartment | EC | gene rule | PMID
r_3759: phosphatidate (1-16:0, 2-16:1) transport, ER membrane-mitochondrial membrane | phosphatidate (1-16:0, 2-16:1) [endoplasmic reticulum membrane] ⇌ phosphatidate (1-16:0, 2-16:1) [mitochondrial membrane] | several | - | - | -
r_3760: phosphatidate (1-16:1, 2-16:1) transport, ER membrane-mitochondrial membrane | phosphatidate (1-16:1, 2-16:1) [endoplasmic reticulum membrane] ⇌ phosphatidate (1-16:1, 2-16:1) [mitochondrial membrane] | several | - | - | -
r_3761: phosphatidate (1-18:0, 2-16:1) transport, ER membrane-mitochondrial membrane | phosphatidate (1-18:0, 2-16:1) [endoplasmic reticulum membrane] ⇌ phosphatidate (1-18:0, 2-16:1) [mitochondrial membrane] | several | - | - | -
r_3762: phosphatidate (1-18:1, 2-16:1) transport, ER membrane-mitochondrial membrane | phosphatidate (1-18:1, 2-16:1) [endoplasmic reticulum membrane] ⇌ phosphatidate (1-18:1, 2-16:1) [mitochondrial membrane] | several | - | - | -
r_3763: phosphatidate (1-16:0, 2-18:1) transport, ER membrane-mitochondrial membrane | phosphatidate (1-16:0, 2-18:1) [endoplasmic reticulum membrane] ⇌ phosphatidate (1-16:0, 2-18:1) [mitochondrial membrane] | several | - | - | -
r_3764: phosphatidate (1-16:1, 2-18:1) transport, ER membrane-mitochondrial membrane | phosphatidate (1-16:1, 2-18:1) [endoplasmic reticulum membrane] ⇌ phosphatidate (1-16:1, 2-18:1) [mitochondrial membrane] | several | - | - | -
r_3765: phosphatidyl-L-serine (1-16:0, 2-16:1) transport, ER membrane-mitochondrial membrane | phosphatidyl-L-serine (1-16:0, 2-16:1) [endoplasmic reticulum membrane] ⇌ phosphatidyl-L-serine (1-16:0, 2-16:1) [mitochondrial membrane] | several | - | - | -
r_3766: phosphatidyl-L-serine (1-16:1, 2-16:1) transport, ER membrane-mitochondrial membrane | phosphatidyl-L-serine (1-16:1, 2-16:1) [endoplasmic reticulum membrane] ⇌ phosphatidyl-L-serine (1-16:1, 2-16:1) [mitochondrial membrane] | several | - | - | -
r_3767: phosphatidyl-L-serine (1-18:0, 2-16:1) transport, ER membrane-mitochondrial membrane | phosphatidyl-L-serine (1-18:0, 2-16:1) [endoplasmic reticulum membrane] ⇌ phosphatidyl-L-serine (1-18:0, 2-16:1) [mitochondrial membrane] | several | - | - | -
r_3768: phosphatidyl-L-serine (1-18:1, 2-16:1) transport, ER membrane-mitochondrial membrane | phosphatidyl-L-serine (1-18:1, 2-16:1) [endoplasmic reticulum membrane] ⇌ phosphatidyl-L-serine (1-18:1, 2-16:1) [mitochondrial membrane] | several | - | - | -
r_3769: phosphatidyl-L-serine (1-16:0, 2-18:1) transport, ER membrane-mitochondrial membrane | phosphatidyl-L-serine (1-16:0, 2-18:1) [endoplasmic reticulum membrane] ⇌ phosphatidyl-L-serine (1-16:0, 2-18:1) [mitochondrial membrane] | several | - | - | -
r_3770: phosphatidyl-L-serine (1-16:1, 2-18:1) transport, ER membrane-mitochondrial membrane | phosphatidyl-L-serine (1-16:1, 2-18:1) [endoplasmic reticulum membrane] ⇌ phosphatidyl-L-serine (1-16:1, 2-18:1) [mitochondrial membrane] | several | - | - | -
r_3771: phosphatidyl-L-serine (1-18:0, 2-18:1) transport, ER membrane-mitochondrial membrane | phosphatidyl-L-serine (1-18:0, 2-18:1) [endoplasmic reticulum membrane] ⇌ phosphatidyl-L-serine (1-18:0, 2-18:1) [mitochondrial membrane] | several | - | - | -
r_3772: phosphatidyl-L-serine (1-18:1, 2-18:1) transport, ER membrane-mitochondrial membrane | phosphatidyl-L-serine (1-18:1, 2-18:1) [endoplasmic reticulum membrane] ⇌ phosphatidyl-L-serine (1-18:1, 2-18:1) [mitochondrial membrane] | several | - | - | -
r_3773: phosphatidylethanolamine (1-16:0, 2-16:1) transport, mitochondrial membrane-ER membrane | phosphatidylethanolamine (1-16:0, 2-16:1) [mitochondrial membrane] ⇌ phosphatidylethanolamine (1-16:0, 2-16:1) [endoplasmic reticulum membrane] | several | - | - | -
r_3774: phosphatidylethanolamine (1-16:1, 2-16:1) transport, mitochondrial membrane-ER membrane | phosphatidylethanolamine (1-16:1, 2-16:1) [mitochondrial membrane] ⇌ phosphatidylethanolamine (1-16:1, 2-16:1) [endoplasmic reticulum membrane] | several | - | - | -
r_3775: phosphatidylethanolamine (1-18:0, 2-16:1) transport, mitochondrial membrane-ER membrane | phosphatidylethanolamine (1-18:0, 2-16:1) [mitochondrial membrane] ⇌ phosphatidylethanolamine (1-18:0, 2-16:1) [endoplasmic reticulum membrane] | several | - | - | -
r_3776: phosphatidylethanolamine (1-18:1, 2-16:1) transport, mitochondrial membrane-ER membrane | phosphatidylethanolamine (1-18:1, 2-16:1) [mitochondrial membrane] ⇌ phosphatidylethanolamine (1-18:1, 2-16:1) [endoplasmic reticulum membrane] | several | - | - | -
r_3777: phosphatidylethanolamine (1-16:0, 2-18:1) transport, mitochondrial membrane-ER membrane | phosphatidylethanolamine (1-16:0, 2-18:1) [mitochondrial membrane] ⇌ phosphatidylethanolamine (1-16:0, 2-18:1) [endoplasmic reticulum membrane] | several | - | - | -
r_3778: phosphatidylethanolamine (1-16:1, 2-18:1) transport, mitochondrial membrane-ER membrane | phosphatidylethanolamine (1-16:1, 2-18:1) [mitochondrial membrane] ⇌ phosphatidylethanolamine (1-16:1, 2-18:1) [endoplasmic reticulum membrane] | several | - | - | -
r_3779: phosphatidylethanolamine (1-18:0, 2-18:1) transport, mitochondrial membrane-ER membrane | phosphatidylethanolamine (1-18:0, 2-18:1) [mitochondrial membrane] ⇌ phosphatidylethanolamine (1-18:0, 2-18:1) [endoplasmic reticulum membrane] | several | - | - | -
r_3780: phosphatidylethanolamine (1-18:1, 2-18:1) transport, mitochondrial membrane-ER membrane | phosphatidylethanolamine (1-18:1, 2-18:1) [mitochondrial membrane] ⇌ phosphatidylethanolamine (1-18:1, 2-18:1) [endoplasmic reticulum membrane] | several | - | - | -
r_3781: phosphatidylcholine (1-16:0, 2-16:1) transport, ER membrane-mitochondrial membrane | phosphatidylcholine (1-16:0, 2-16:1) [endoplasmic reticulum membrane] ⇌ phosphatidylcholine (1-16:0, 2-16:1) [mitochondrial membrane] | several | - | - | -
r_3782: phosphatidylcholine (1-16:1, 2-16:1) transport, ER membrane-mitochondrial membrane | phosphatidylcholine (1-16:1, 2-16:1) [endoplasmic reticulum membrane] ⇌ phosphatidylcholine (1-16:1, 2-16:1) [mitochondrial membrane] | several | - | - | -
r_3783: phosphatidylcholine (1-18:0, 2-16:1) transport, ER membrane-mitochondrial membrane | phosphatidylcholine (1-18:0, 2-16:1) [endoplasmic reticulum membrane] ⇌ phosphatidylcholine (1-18:0, 2-16:1) [mitochondrial membrane] | several | - | - | -
r_3784: phosphatidylcholine (1-18:1, 2-16:1) transport, ER membrane-mitochondrial membrane | phosphatidylcholine (1-18:1, 2-16:1) [endoplasmic reticulum membrane] ⇌ phosphatidylcholine (1-18:1, 2-16:1) [mitochondrial membrane] | several | - | - | -
r_3785: phosphatidylcholine (1-16:0, 2-18:1) transport, ER membrane-mitochondrial membrane | phosphatidylcholine (1-16:0, 2-18:1) [endoplasmic reticulum membrane] ⇌ phosphatidylcholine (1-16:0, 2-18:1) [mitochondrial membrane] | several | - | - | -
r_3786: phosphatidylcholine (1-16:1, 2-18:1) transport, ER membrane-mitochondrial membrane | phosphatidylcholine (1-16:1, 2-18:1) [endoplasmic reticulum membrane] ⇌ phosphatidylcholine (1-16:1, 2-18:1) [mitochondrial membrane] | several | - | - | -
r_3787: phosphatidylcholine (1-18:0, 2-18:1) transport, ER membrane-mitochondrial membrane | phosphatidylcholine (1-18:0, 2-18:1) [endoplasmic reticulum membrane] ⇌ phosphatidylcholine (1-18:0, 2-18:1) [mitochondrial membrane] | several | - | - | -
r_3788: phosphatidylcholine (1-18:1, 2-18:1) transport, ER membrane-mitochondrial membrane | phosphatidylcholine (1-18:1, 2-18:1) [endoplasmic reticulum membrane] ⇌ phosphatidylcholine (1-18:1, 2-18:1) [mitochondrial membrane] | several | - | - | -